De Novo Triacylglycerol Biosynthesis TG(16:1(9Z)/20:4(8Z,11Z,14Z,17Z)/22:0) (SMP0074483, PW075499)

Organism: Bos taurus
Category: Metabolic

Steps:
1. NADH + Dihydroxyacetone phosphate + Hydrogen Ion => NAD + Glycerol 3-phosphate; catalysed by Glycerol-3-phosphate dehydrogenase [NAD(+)], cytoplasmic (GPD1)
2. Palmitoleyl-CoA + Glycerol 3-phosphate => Coenzyme A + LPA(16:1(9Z)/0:0); catalysed by Dihydroxyacetone phosphate acyltransferase (GNPAT)
3. Transport: LPA(16:1(9Z)/0:0) [Mitochondrial Outer Membrane] => LPA(16:1(9Z)/0:0) [Endoplasmic Reticulum Membrane]
4. LPA(16:1(9Z)/0:0) + Eicosatetraenoyl-CoA => Coenzyme A + PA(16:1(9Z)/20:4(8Z,11Z,14Z,17Z)); catalysed by 1-acyl-sn-glycerol-3-phosphate acyltransferase alpha (AGPAT1)
5. Water + PA(16:1(9Z)/20:4(8Z,11Z,14Z,17Z)) => DG(16:1(9Z)/20:4(8Z,11Z,14Z,17Z)/0:0) + Phosphate; catalysed by Lipin 1 (LPIN1)
6. DG(16:1(9Z)/20:4(8Z,11Z,14Z,17Z)/0:0) + Docosanoyl-CoA => TG(16:1(9Z)/20:4(8Z,11Z,14Z,17Z)/22:0) + Coenzyme A; catalysed by Diacylglycerol O-acyltransferase 1 (DGAT1)

Linked pathways:
Glycolysis via Dihydroxyacetone phosphate

Proteins:
Glycerol-3-phosphate dehydrogenase [NAD(+)], cytoplasmic (GPD1, Q5EA88); Dihydroxyacetone phosphate acyltransferase (GNPAT, A4IF87); Lipin 1 (LPIN1, E1BPE8); Diacylglycerol O-acyltransferase 1 (DGAT1, Q8MK44); 1-acyl-sn-glycerol-3-phosphate acyltransferase alpha (AGPAT1, Q95JH2)

Metabolites:
Coenzyme A; DG(16:1(9Z)/20:4(8Z,11Z,14Z,17Z)/0:0); Dihydroxyacetone phosphate; Docosanoyl-CoA; Eicosatetraenoyl-CoA; Glycerol 3-phosphate; Hydrogen Ion; LPA(16:1(9Z)/0:0); NAD; NADH; PA(16:1(9Z)/20:4(8Z,11Z,14Z,17Z)); Palmitoleyl-CoA; Phosphate; TG(16:1(9Z)/20:4(8Z,11Z,14Z,17Z)/22:0); Water

Summary:
A triglyceride (TG, triacylglycerol, TAG, or triacylglyceride) is an ester derived from glycerol and three fatty acids. Triglycerides are the main constituents of body fat in humans and other animals, as well as vegetable fat. They are also present in the blood to enable the bidirectional transference of adipose fat and blood glucose from the liver, and are a major component of human skin oils (Wikipedia). De novo biosynthesis of triglycerides is also known as the phosphatidic acid pathway, and it is mainly associated with the liver and adipose tissue. All membrane-localized enzymes are coloured dark green in the image. First, dihydroxyacetone phosphate (or glycerone phosphate) from glycolysis is used by the cytosolic enzyme glycerol-3-phosphate dehydrogenase [NAD(+)] to synthesize sn-glycerol 3-phosphate. Second, the mitochondrial outer membrane enzyme glycerol-3-phosphate acyltransferase esterifies an acyl-group to the sn-1 position of sn-glycerol 3-phosphate to form 1-acyl-sn-glycerol 3-phosphate (lysophosphatidic acid or LPA). The next three steps are localized to the endoplasmic reticulum membrane. The enzyme 1-acyl-sn-glycerol-3-phosphate acyltransferase converts LPA into phosphatidic acid (1,2-diacyl-sn-glycerol 3-phosphate) by esterifying an acyl-group to the sn-2 position of the glycerol backbone. Next, magnesium-dependent phosphatidate phosphatase catalyzes the conversion of phosphatidic acid into diacylglycerol. Last, the enzyme diacylglycerol O-acyltransferase synthesizes triacylglycerol from diacylglycerol and a fatty acyl-CoA.